Gut microbiome atlas model msp_0831: Selenocompound metabolism
Organism: Faecalicoccus pleomorphus (metagenomic species pangenome msp_0831)
3 reactions.
The model file names no subsystems; reactions are grouped by the subsystem or pathway that their identifiers have in BiGG, VMH, KEGG or MetaCyc, so a group may be only a fragment of its pathway.

1. Selenomethionine methanethiol-lyase (deaminating), EC 4.4.1.11
   H2O + Selenomethionine ⇌ NH3 + 2-Oxobutyrate + Methaneselenol  (cytosol)

2. Selenocystathionine L-homocysteine-lyase (deaminating), EC 4.4.1.8
   H2O + Selenocystathionine → NH3 + Pyruvate + Selenohomocysteine  (cytosol)

3. Hydrogen selenide:NADP+ oxidoreductase, EC 1.8.1.-
   3 NADPH + 3 H+ + Selenite → 3 H2O + 3 NADP + Selenide  (cytosol)